# Biosynthesis of unsaturated fatty acids - Sorangium cellulosum So ce56
KEGG pathway scl01040
Organism: Sorangium cellulosum So ce56 (Prokaryotes > Bacteria > Myxococcota > Sorangium)
Genes are placed on KEGG's reference pathway by orthology. The organism may not use every step.
Class: Metabolism > Lipid metabolism

Reactions:
Palmitoyl-CoA => Hexadecanoic acid. Palmitoyl-CoA + H2O <=> CoA + Hexadecanoic acid (R01274, EC 3.1.2.2, 3.1.2.-). Catalysed by acyl-CoA thioesterase I: sce4583.
Octadecanoyl-[acyl-carrier protein] => Oleoyl-[acyl-carrier protein]. Octadecanoyl-[acyl-carrier protein] + 2 Reduced ferredoxin + Oxygen + 2 H+ <=> Oleoyl-[acyl-carrier protein] + 2 Oxidized ferredoxin + 2 H2O (R03370, EC 1.14.19.2). Catalysed by acyl-[acyl-carrier protein] desaturase: sce2527.
Stearoyl-CoA => Oleoyl-CoA. Stearoyl-CoA + 2 Ferrocytochrome b5 + Oxygen + 2 H+ <=> Oleoyl-CoA + 2 Ferricytochrome b5 + 2 H2O (R02222, EC 1.14.19.1). Catalysed by stearoyl-CoA desaturase (Delta-9 desaturase): sce0812, sce6078, sce7238.
Palmitoyl-CoA => Palmitoleoyl-CoA. Palmitoyl-CoA + 2 Ferrocytochrome b5 + Oxygen + 2 H+ <=> Palmitoleoyl-CoA + 2 Ferricytochrome b5 + 2 H2O (R12173, EC 1.14.19.1). Catalysed by stearoyl-CoA desaturase (Delta-9 desaturase): sce0812, sce6078, sce7238.
